Pathway: Vitamin B6 metabolism - Mycobacterium tuberculosis KZN 605
KEGG pathway mtz00750
Organism: Mycobacterium tuberculosis KZN 605 (Prokaryotes > Bacteria > Actinomycetota > Mycobacterium)
The steps and any description are KEGG's general ones. This genome's genes are matched to them by orthology.
Class: Metabolism > Metabolism of cofactors and vitamins

Reactions
- 2-Oxo-3-hydroxy-4-phosphobutanoate <=> O-Phospho-4-hydroxy-L-threonine. O-Phospho-4-hydroxy-L-threonine + 2-Oxoglutarate <=> 2-Oxo-3-hydroxy-4-phosphobutanoate + L-Glutamate (R05085, EC 2.6.1.52). Catalysed by phosphoserine aminotransferase: TBXG_003085.
- Pyridoxine phosphate => Pyridoxal phosphate. Pyridoxine phosphate + Oxygen <=> Hydrogen peroxide + Pyridoxal phosphate (R00278, EC 1.4.3.5). Catalysed by pyridoxamine 5'-phosphate oxidase: TBXG_001353.
- D-Ribose 5-phosphate + D-Glyceraldehyde 3-phosphate + L-Glutamine => Pyridoxal phosphate. D-Ribose 5-phosphate + D-Glyceraldehyde 3-phosphate + L-Glutamine <=> Pyridoxal phosphate + L-Glutamate + 3 H2O + Orthophosphate (R10089, EC 4.3.3.6). Catalysed by pyridoxal 5'-phosphate synthase pdxS subunit: TBXG_001354; pyridoxal 5'-phosphate synthase pdxT subunit: TBXG_001356.
- O-Phospho-4-hydroxy-L-threonine => 4-Hydroxy-L-threonine. O-Phospho-4-hydroxy-L-threonine + H2O <=> 4-Hydroxy-L-threonine + Orthophosphate (R05086, EC 4.2.3.1). Catalysed by threonine synthase: TBXG_002665.
- Pyridoxine <=> Pyridoxal. Pyridoxine + Oxygen <=> Pyridoxal + Hydrogen peroxide (R01711, EC 1.4.3.5). Catalysed by pyridoxamine 5'-phosphate oxidase: TBXG_001353.
- Pyridoxamine phosphate => Pyridoxal phosphate. Pyridoxamine phosphate + H2O + Oxygen <=> Pyridoxal phosphate + Ammonia + Hydrogen peroxide (R00277, EC 1.4.3.5). Catalysed by pyridoxamine 5'-phosphate oxidase: TBXG_001353.
- Pyridoxamine <=> Pyridoxal. Pyridoxamine + H2O + Oxygen <=> Pyridoxal + Ammonia + Hydrogen peroxide (R01710, EC 1.4.3.5). Catalysed by pyridoxamine 5'-phosphate oxidase: TBXG_001353.

Modules complete in this genome
- Pyridoxal phosphate biosynthesis, R5P + glyceraldehyde-3P + glutamine => pyridoxal-P (M00916)
